One subsystem of Lreu_TD1 (Lactobacillus_reuteri_MM41A_GEM), a genome-scale metabolic model of Limosilactobacillus reuteri: 38 reactions and 22 genes.
The model file names no subsystems; reactions are grouped by the subsystem or pathway that their identifiers have in BiGG, VMH, KEGG or MetaCyc, so a group may be only a fragment of its pathway.

- 2 methylbutyraldehyde [cytosol] ⇌ 2 methylbutyraldehyde [extracellular space]. 2 Methylbutanal transport  extracellular, no gene assigned. MetaNetX MNXR94809.
- 4-Aminobutanoate [extracellular space] + H+ [extracellular space] ⇌ 4-Aminobutanoate [cytosol] + H+ [cytosol]. 4 aminobutyrate reversible transport in via proton symport, no gene assigned. Rhea 28915, 28916; MetaNetX MNXR94994.
- Acetaldehyde [extracellular space] ⇌ Acetaldehyde [cytosol]. Acetaldehyde reversible transport, no gene assigned. MetaNetX MNXR95212.
- N-Acetyl-D-mannosamine [extracellular space] + Phosphoenolpyruvate [cytosol] → N-Acetyl-D-mannosamine 6-phosphate [cytosol] + Pyruvate [cytosol]. N-acetyl-D-mannosamine transport via PTS, no gene assigned. MetaNetX MNXR95275.
- H+ [extracellular space] + Pyruvate [extracellular space] ⇌ H+ [cytosol] + Pyruvate [cytosol]. Pyruvate transport in via proton symport, no gene assigned. MetaNetX MNXR103385.
- Acetate [extracellular space] + H+ [extracellular space] ⇌ Acetate [cytosol] + H+ [cytosol]. Acetate reversible transport via proton symport, no gene assigned. MetaNetX MNXR95429.
- Adenine [default] + H+ [extracellular space] ⇌ Adenine [cytosol] + H+ [cytosol]. adenine transport via proton symport reversible, encoded by N134_RS01290.
- 2-Oxoglutarate [extracellular space] + H+ [extracellular space] ⇌ 2-Oxoglutarate [cytosol] + H+ [cytosol]. 2 oxoglutarate reversible transport via symport, no gene assigned. Rhea 29011, 29012; MetaNetX MNXR95661.
- L-Alanine [extracellular space] + H+ [extracellular space] ⇌ L-Alanine [cytosol] + H+ [cytosol]. L alanine reversible transport via proton symport, encoded by N134_RS07090 or LLMG_RS01930_missing. Rhea 29443, 29444; MetaNetX MNXR95704.
- L-Arginine [extracellular space] + H+ [extracellular space] → L-Arginine [cytosol] + H+ [cytosol]. L-arginine transport in via proton symport, encoded by N134_RS02365.
- Citrate [extracellular space] + H+ [extracellular space] → Citrate [cytosol] + H+ [cytosol]. Citrate reversible transport via symport, no gene assigned. Rhea 32123, 32124; MetaNetX MNXR96746. Closed in the default model.
- CO2 [extracellular space] ⇌ CO2 [cytosol]. CO2 transporter via diffusion, no gene assigned. MetaNetX MNXR96810.
- Cytosine [default] + H+ [extracellular space] ⇌ Cytosine [cytosol] + H+ [cytosol]. cytosine transport inout via proton symporter, encoded by N134_RS01290.
- L-Cysteine [extracellular space] + H+ [extracellular space] → L-Cysteine [cytosol] + H+ [cytosol]. L cysteine reversible transport via proton symport, no gene assigned. MetaNetX MNXR97027.
- ATP [cytosol] + Co2+ [extracellular space] + H2O [cytosol] → ADP [cytosol] + Co2+ [cytosol] + H+ [cytosol] + Phosphate [cytosol]. Cobalt transport via ABC system, encoded by LAR_RS09065_missing or LAR_RS09055_missing or N134_RS07825 or N134_RS07820 or LAR_RS09060_missing or N134_RS07815.
- Ethanol [extracellular space] ⇌ Ethanol [cytosol]. Ethanol reversible transport, no gene assigned. Rhea 35267, 35268; MetaNetX MNXR97980.
- Glycolaldehyde [extracellular space] ⇌ Glycolaldehyde [cytosol]. Glycoaldehydye reversible transport, no gene assigned. MetaNetX MNXR100061.
- Glycerol [extracellular space] → Glycerol [cytosol]. Glycerol transport via channel, encoded by LLMG_RS04450_missing or N134_RS09085 or LLMG_RS11665_missing. Rhea 29675, 29676; MetaNetX MNXR100343.
- Glycine [extracellular space] + H+ [extracellular space] ⇌ Glycine [cytosol] + H+ [cytosol]. Glycine reversible transport via proton symport, encoded by N134_RS07090 or LLMG_RS01930_missing. Rhea 28899, 28900; MetaNetX MNXR100368.
- Guanine [default] + H+ [extracellular space] → Guanine [cytosol] + H+ [cytosol]. guanine transport in via proton symport, encoded by N134_RS01290 or lp_0848_missing.
- H2O [extracellular space] ⇌ H2O [cytosol]. H2O transport via diffusion, no gene assigned. Rhea 29667, 29668; MetaNetX MNXR98641.
- H+ [extracellular space] + Hypoxanthine [extracellular space] → H+ [cytosol] + Hypoxanthine [cytosol]. Hypoxanthine reversible transport via proton symport, encoded by LLMG_RS09575_missing. MetaNetX MNXR100748.
- H+ [extracellular space] + Lactose [extracellular space] ⇌ H+ [cytosol] + Lactose [cytosol]. lactose transport in/out via proton symport, encoded by N134_RS05920 or N134_RS09165.
- H+ [extracellular space] + L-Lysine [extracellular space] ⇌ H+ [cytosol] + L-Lysine [cytosol]. L lysine reversible transport via proton symport, encoded by N134_RS08065 or LLMG_RS01980_missing. Rhea 28911, 28912; MetaNetX MNXR101266.
- H+ [extracellular space] + L-Lactate [extracellular space] ⇌ H+ [cytosol] + L-Lactate [cytosol]. L lactate reversible transport via proton symport, no gene assigned. Rhea 29415, 29416; MetaNetX MNXR101277.
- H+ [extracellular space] + Maltose [default] → H+ [cytosol] + Maltose [cytosol]. maltose transport in via proton symport, encoded by N134_RS00295.
- H+ [extracellular space] + Melibiose [default] → H+ [cytosol] + Melibiose [default]. melibiose transport in via symport, encoded by N134_RS09165.
- H+ [extracellular space] + L-Methionine [extracellular space] → H+ [cytosol] + L-Methionine [cytosol]. L methionine reversible transport via proton symport, no gene assigned. MetaNetX MNXR101490.
- Nicotinate [extracellular space] → Nicotinate [cytosol]. Nicotinic acid transport, no gene assigned. MetaNetX MNXR101808.
- Ammonium [extracellular space] ⇌ Ammonium [cytosol]. Ammonia reversible transport, encoded by N134_RS07655. Rhea 28747, 28748; MetaNetX MNXR101950.
- NMN [extracellular space] → NMN [cytosol]. NMN permease, encoded by LLMG_RS08645_missing. Rhea 28482, 28483; MetaNetX MNXR101972.
- O2 [extracellular space] → O2 [cytosol]. O2 transport  diffusion, no gene assigned. MetaNetX MNXR102090. Closed in the default model.
- H+ [extracellular space] + Orotate [extracellular space] ⇌ H+ [cytosol] + Orotate [cytosol]. Orotic acid transport inout via proton symporter, no gene assigned. MetaNetX MNXR102227.
- Phenylacetaldehyde [cytosol] ⇌ Phenylacetaldehyde [extracellular space]. Phenylacetaldehyde transport  extracellular, no gene assigned. MetaNetX MNXR102312.
- H+ [extracellular space] + (R)-Pantothenate [extracellular space] ⇌ H+ [cytosol] + (R)-Pantothenate [cytosol]. Pantothenate reversible transport via proton symport, no gene assigned. MetaNetX MNXR103053.
- H+ [extracellular space] + D-Ribose [extracellular space] → H+ [cytosol] + D-Ribose [cytosol]. Ribose transport in via proton symporter, no gene assigned. MetaNetX MNXR104037.
- H+ [extracellular space] + Succinate [extracellular space] ⇌ H+ [cytosol] + Succinate [cytosol]. Succinate transport via proton symport, no gene assigned. MetaNetX MNXR104622.
- H+ [extracellular space] + Trehalose [extracellular space] ⇌ H+ [cytosol] + Trehalose [cytosol]. trehalose transport in/out via proton symport, encoded by N134_RS00295.

Subsystem: Transport, extracellular